The Consensus Genome-Scale Metabolic Model of Yeast (hongzhonglu/digital_cell_course): Fatty acid ester pathway
Organism: Saccharomyces cerevisiae S288C
24 reactions and 24 genes.

reaction | equation | compartment | EC | gene rule | PMID
r_4629: alcohol acyltransferase (hexanoyl-CoA) | ethanol + hexanoyl-CoA <=> CoA + ethyl hexanoate | mitochondrion | 2.3.1.84 | EHT1 or EEB1 | -
r_4630: alcohol acyltransferase (octanoyl-CoA) | ethanol + octanoyl-CoA <=> CoA + ethyl octanoate | mitochondrion | 2.3.1.84 | EHT1 or EEB1 | -
r_4631: alcohol acyltransferase (butyryl-CoA) | ethanol + butanoyl-CoA <=> CoA + ethyl butanoate | mitochondrion | 2.3.1.84 | EHT1 or EEB1 | -
r_4632: alcohol acetyltransferase (hexanol) | acetyl-CoA + hexanol <=> CoA + hexyl acetate | mitochondrion | 2.3.1.84 | ATF2 or ATF1 or EAT1 | -
r_4633: alcohol acyltransferase (decanoyl-CoA) | ethanol + decanoyl-CoA <=> CoA + ethyl decanoate | mitochondrion | 2.3.1.84 | EHT1 or EEB1 | -
r_4651: pyruvate decarboxylase (aldedyde-forming) | 2-oxobutanoate + H+ => CO2 + propanal | cytoplasm | 4.1.1.1 | PDC6 or PDC1 or PDC5 | -
r_4652: aldehyde dehydrogenase (1-propanol, NAD) | H+ + NADH + propanal => NAD + propanol | cytoplasm | 1.1.1.-, 1.1.1.1, 1.1.1.284 | ADH5 or SFA1 or ADH1 | -
r_4693: alcohol acetyltransferase (propanol) | acetyl-CoA + propanol => CoA + propyl acetate | cytoplasm | 2.3.1.84 | ATF2 or ATF1 or EAT1 | -
r_4654: aldehyde dehydrogenase (1-propanol, NADP) | H+ + NADPH + propanal => NADP(+) + propanol | cytoplasm | 1.1.1.-, 1.1.1.2 | ADH7 or YPR1 or ADH6 | -
r_4678: aldehyde dehydrogenase | H2O + NAD + propanal <=> H+ + NADH + propionate | cytoplasm | 1.2.1.5 | ALD2 or ALD3 or ALD4 | -
r_4653: aldehyde dehydrogenase (1-propanol, NAD) | H+ + NADH + propanal => NAD + propanol | mitochondrion | 1.1.1.1 | ADH4 or ADH3 | -
r_4661: aldehyde dehydrogenase (methionol, NAD) | H+ + NADH + methional => NAD + methionol | cytoplasm | 1.1.1.-, 1.1.1.1, 1.1.1.284 | ADH5 or SFA1 or ADH1 | -
r_4690: alcohol acetyltransferase (methionol) | acetyl-CoA + methionol => CoA + methionyl acetate | cytoplasm | 2.3.1.84 | ATF2 or ATF1 or EAT1 | -
r_4662: aldehyde dehydrogenase (methionol, NAD) | H+ + NADH + methional => NAD + methionol | mitochondrion | 1.1.1.1 | ADH4 or ADH3 | -
r_4663: aldehyde dehydrogenase (methionol, NADP) | H+ + NADPH + methional => NADP(+) + methionol | cytoplasm | 1.1.1.-, 1.1.1.2 | ADH7 or YPR1 or ADH6 | -
r_4669: pyruvate decarboxylase (hydroxy-phenyl) | 3-(4-hydroxyphenyl)pyruvate + H+ => CO2 + (4-hydroxyphenyl)acetaldehyde | cytoplasm | 4.1.1.1 | PDC6 or PDC1 or PDC5 | -
r_4670: aldehyde dehydrogenase (tyrosol, NAD) | H+ + NADH + (4-hydroxyphenyl)acetaldehyde => NAD + tyrosol | cytoplasm | 1.1.1.-, 1.1.1.1, 1.1.1.284 | ADH5 or SFA1 or ADH1 | -
r_4687: alcohol acetyltransferase (tyrosol) | acetyl-CoA + tyrosol => CoA + tyrosyl acetate | cytoplasm | 2.3.1.84 | ATF2 or ATF1 or EAT1 | -
r_4672: aldehyde dehydrogenase (tyrosol, NADP) | H+ + NADPH + (4-hydroxyphenyl)acetaldehyde => NADP(+) + tyrosol | cytoplasm | 1.1.1.-, 1.1.1.2 | ADH7 or YPR1 or ADH6 | -
r_4671: aldehyde dehydrogenase (tyrosol, NAD) | H+ + NADH + (4-hydroxyphenyl)acetaldehyde => NAD + tyrosol | mitochondrion | 1.1.1.1 | ADH4 or ADH3 | -
r_4679: short-chain-fatty-acid-CoA ligase (propionate) | ATP + CoA + propionate <=> AMP + diphosphate + propionyl-CoA | peroxisome | 6.2.1.3 | FAA1 or FAA2 or FAA3 or FAA4 | -
r_4680: alcohol acyltransferase (propionyl-CoA) | ethanol + propionyl-CoA <=> CoA + ethyl propionate | mitochondrion | 2.3.1.84 | EHT1 or EEB1 | -
r_4718: isobutyraldehyde dehydrogenase, c | H2O + isobutyraldehyde + NAD <=> 2 H+ + NADH + isobutyrate | cytoplasm | 1.2.1.3 | ALD4 or ALD6 | -
r_4719: 2-methylbutanal dehydrogenase, c | 2-methylbutanal + H2O + NAD <=> 2 H+ + NADH + 2-methylbutyrate | cytoplasm | 1.2.1.3 | ALD4 or ALD6 | -